One subsystem of unknown_taxon_SEED_model (freiburgermsu/CommScores), a genome-scale metabolic model of an organism or community that the file does not name: 3 reactions and 19 genes.
The model file names no subsystems; reactions are grouped by the subsystem or pathway that their identifiers have in BiGG, VMH, KEGG or MetaCyc, so a group may be only a fragment of its pathway.

1. vanillate:oxygen oxidoreductase (demethylating), EC 1.14.13.82
   NADH + O2 + H+ + Vanillate -> H2O + NAD + Formaldehyde + Protocatechuate  (cytosol)
   Genes: PAr_S19_assembly.RAST.CDS.1883 or PAr_S19_assembly.RAST.CDS.1883_mRNA or PAr_S19_assembly.RAST.CDS.1890 or PAr_S19_assembly.RAST.CDS.1890_mRNA or PAr_S19_assembly.RAST.CDS.1937 or PAr_S19_assembly.RAST.CDS.1937_mRNA

2. Acylamide aminohydrolase, EC 3.5.1.4
   H2O + Benzamide -> NH3 + Benzoate  (cytosol)
   Genes: PAr_S19_assembly.RAST.CDS.4600 or PAr_S19_assembly.RAST.CDS.4600_mRNA or PAr_S19_assembly.RAST.CDS.5653 or PAr_S19_assembly.RAST.CDS.5653_mRNA or PAr_S19_assembly.RAST.CDS.5839

3. 4-Nitrophenyl phosphate phosphohydrolase, EC 3.1.3.1, 3.1.3.2, 3.1.3.41
   H2O + 4-Nitrophenyl phosphate -> Phosphate + PNP  (cytosol)
   Genes: PAr_S19_assembly.RAST.CDS.2449 or PAr_S19_assembly.RAST.CDS.2449_mRNA or PAr_S19_assembly.RAST.CDS.434 or PAr_S19_assembly.RAST.CDS.434_mRNA or PAr_S19_assembly.RAST.CDS.4483 or PAr_S19_assembly.RAST.CDS.4483_mRNA or PAr_S19_assembly.RAST.CDS.98 or PAr_S19_assembly.RAST.CDS.98_mRNA

Subsystem: Aminobenzoate degradation